filtered-Reactions.tbl (DriesClose/Validation-PaRMMoSaHN): threo-tetrahydrobiopterin biosynthesis
Organism: an organism or community that the file does not name
5 reactions and 1 gene.

reaction | equation | compartment | EC | gene rule | PMID
rxn00299_c0: GTP 7,8-8,9-dihydrolase | H2O + GTP => 2 H+ + Formate + 7,8-Dihydroneopterin 3'-triphosphate | cytosol | 3.5.4.16 | HFBJIN_13255 | -
rxn03419_c0: formamidopyrimidine nucleoside triphosphate amidohydrolase | H2O + Formamidopyrimidine nucleoside triphosphate <=> H+ + Formate + 2,5-Diaminopyrimidine nucleoside triphosphate | cytosol | 3.5.4.16 | HFBJIN_13255 | -
rxn03421_c0: 2,5-Diaminopyrimidine nucleoside triphosphate mutase | 2,5-Diaminopyrimidine nucleoside triphosphate <=> 2,5-Diamino-6-(5'-triphosphoryl-3',4'-trihydroxy-2'-oxopentyl)- amino-4-oxopyrimidine | cytosol | 3.5.4.16 | HFBJIN_13255 | -
rxn03174_c0: 2-Amino-4-hydroxy-6-(erythro-1,2,3-trihydroxypropyl) dihydropteridine triphosphate hydrolase | 2,5-Diamino-6-(5'-triphosphoryl-3',4'-trihydroxy-2'-oxopentyl)- amino-4-oxopyrimidine => H2O + 7,8-Dihydroneopterin 3'-triphosphate | cytosol | 3.5.4.16 | HFBJIN_13255 | -
rxn00302_c0: GTP 8,9-hydrolase | H2O + GTP => H+ + Formamidopyrimidine nucleoside triphosphate | cytosol | 3.5.4.16 | HFBJIN_13255 | -